1302.322 (emmamglass/ProbioticsAndWomensHealth): Glycolysis / Gluconeogenesis
Organism: Streptococcus gordonii
26 reactions and 42 genes.
The model file names no subsystems; reactions are grouped by the subsystem or pathway that their identifiers have in BiGG, VMH, KEGG or MetaCyc, so a group may be only a fragment of its pathway.
Identifiers like siu:SII_1147 are KEGG genes, often of other species, which seem to stand in for this genome's matching genes.

1. Salicin 6-phosphate glucohydrolase (rxn03482_c), EC 3.2.1.86
   Salicin-6P + H2O <=> Saligenin + beta-D-Glucose 6-phosphate  (cytosol)
   Genes: siu:SII_1147 or sgo:SGO_0285 or ssa:SSA_0395 or sgo:SGO_1759

2. Arbutin 6-phosphate glucohydrolase (rxn03481_c), EC 3.2.1.86
   Arbutin-6P + H2O <=> Quinol + beta-D-Glucose 6-phosphate  (cytosol)
   Genes: siu:SII_1147 or sgo:SGO_0285 or ssa:SSA_0395 or sgo:SGO_1759

3. Glucokinase (rxn33404_c), EC 2.7.1.1, 2.7.1.2
   ATP + beta-D-Glucose <=> ADP + H+ + beta-D-Glucose 6-phosphate  (cytosol)
   Genes: fmo:C4N19_01680 or cbe:Cbei_4565 or sgo:SGO_1144 or myl:C3E77_01360 or cfu:CFU_1446

4. Glucose-6-Phosphate Isomerase (rxn34220_c), EC 5.1.3.15, 5.3.1.9
   D-glucose-6-phosphate <=> beta-D-Glucose 6-phosphate  (cytosol)
   Genes: sgo:SGO_0154

5. Glucose-6-Phosphate Isomerase (rxn33486_c), EC 5.3.1.9
   beta-D-Glucose 6-phosphate <=> D-fructose-6-phosphate  (cytosol)
   Genes: sgo:SGO_0154

6. 2-Phospho-D-glycerate 2,3-phosphomutase (rxn35234_c), EC 5.4.2.1, 5.4.2.11, 5.4.2.12
   3-Phosphoglycerate <=> 2-Phospho-D-glycerate  (cytosol)
   Genes: tci:A7K98_16505 or sib:SIR_1767 or seqi:A6J79_07920 or sgo:SGO_0704

7. 14-3-2-protein (rxn37953_c), EC 4.2.1.11
   2-Phospho-D-glycerate <=> H2O + Phosphoenolpyruvate  (cytosol)
   Genes: ssa:SSA_0886

8. ATP:pyruvate 2-O-phosphotransferase (rxn35242_c), EC 2.7.1.40
   ADP + Phosphoenolpyruvate + H+ <=> ATP + Pyruvate  (cytosol)
   Genes: sgo:SGO_1339

9. pyruvate dehydrogenase E1 component alpha subunit (rxn31361_c), EC 1.2.4.1, 2.2.1.6, 4.1.1.1
   Pyruvate + TPP + H+ => CO2 + 2-Hydroxyethyl-ThPP  (cytosol)
   Genes: sgo:SGO_0527 or sgo:SGO_0526 or sgo:SGO_1132 or sgo:SGO_1133

10. 2-(alpha-Hydroxyethyl)thiamine diphosphate:lipoamide (rxn34254_c), EC 1.2.4.1
   Lipoamide + 2-Hydroxyethyl-ThPP <=> TPP + S-Acetyldihydrolipoamide  (cytosol)
   Genes: sgo:SGO_1132 or sgo:SGO_1133

11. DIHYDLIPACETRANS-RXN (rxn38077_c), EC 2.3.1.12
   Acetyl-CoA + Dihydrolipoamide <=> S-Acetyldihydrolipoamide + CoA  (cytosol)
   Genes: sgo:SGO_1131

12. (S)-Lactate:NAD+ oxidoreductase (rxn34240_c), EC 1.1.1.27
   L-Lactate + NAD <=> NADH + Pyruvate + H+  (cytosol)
   Genes: sgo:SGO_1369 or stv:V470_03880

13. ATP:oxaloacetate carboxy-lyase (transphosphorylating) (rxn35519_c), EC 4.1.1.49
   Oxaloacetate + ATP <=> ADP + CO2 + Phosphoenolpyruvate  (cytosol)
   Genes: sgo:SGO_1656

14. Phosphoglucomutase (rxn33867_c), EC 5.4.2.2, 5.4.2.5
   Glucose-1-phosphate <=> D-glucose-6-phosphate  (cytosol)
   Genes: salx:SALLE_v1c03860 or sig:N596_02300

15. Enzyme N6-(Dihydrolipoyl)Lysine:Nad+ Oxidoreductase; Dihydrolipoyl Dehydrogenase (rxn31329_c), EC 1.8.1.4
   Dihydrolipoamide-E + NAD <=> Enzyme N6-(lipoyl)lysine + NADH + H+  (cytosol)
   Genes: ssa:SSA_1174

16. 3-PGK (rxn38257_c), EC 2.7.2.3
   ATP + 3-Phosphoglycerate <=> 1,3-Bisphospho-D-glycerate + ADP  (cytosol)
   Genes: sgo:SGO_0209 or dsd:GD606_04755

17. 3-phosphoglyceraldehyde dehydrogenase (rxn38113_c), EC 1.2.1.12, 1.2.1.59
   NAD + Phosphate + Glyceraldehyde3-phosphate <=> NADH + H+ + 1,3-Bisphospho-D-glycerate  (cytosol)
   Genes: sgo:SGO_0207

18. Aldose 1-epimerase (rxn34185_c), EC 5.1.3.3
   D-Glucose <=> beta-D-Glucose  (cytosol)
   Genes: synp:Syn7502_02178 or sgo:SGO_0049 or ssv:SSU98_0443

19. ALCOHOL-DEHYDROG-RXN (rxn38034_c), EC 1.1.1.1, 1.1.1.71
   Ethanol + NAD <=> NADH + H+ + Acetaldehyde  (cytosol)
   Genes: sgo:SGO_0565 or sgo:SGO_0113 or sgo:SGO_1774 or trb:HB776_18375

20. Alpha-D-Glucose-1-Phosphate Phosphohydrolase (rxn15095_c), EC 3.1.3.10
   H2O + Glucose-1-phosphate => Phosphate + ALPHA-D-GLUCOSE  (cytosol)
   Genes: soi:I872_10530

21. ATP:alpha-D-glucose 6-phosphotransferase (rxn38359_c), EC 2.7.1.1, 2.7.1.2
   ATP + ALPHA-D-GLUCOSE <=> 6-O-phosphonato-alpha-D-glucopyranose + ADP + H+  (cytosol)
   Genes: fmo:C4N19_01680 or cbe:Cbei_4565 or sgo:SGO_1144 or myl:C3E77_01360 or cfu:CFU_1446

22. RXN-6182 (rxn38399_c), EC 5.3.1.9
   6-O-phosphonato-alpha-D-glucopyranose <=> 6-O-phosphonato-beta-D-fructofuranose  (cytosol)
   Genes: sgo:SGO_0154

23. D-fructose 1,6-diphosphatase (rxn30665_c), EC 3.1.3.11
   1,6-di-O-phosphonato-beta-D-fructofuranose + H2O <=> Phosphate + 6-O-phosphonato-beta-D-fructofuranose  (cytosol)
   Genes: sgo:SGO_0813

24. 6-phosphofructokinase (rxn38004_c), EC 2.7.1.11
   ATP + 6-O-phosphonato-beta-D-fructofuranose <=> ADP + H+ + 1,6-di-O-phosphonato-beta-D-fructofuranose  (cytosol)
   Genes: sgo:SGO_1340

25. 1,6-Diphosphofructose aldolase (rxn38097_c), EC 4.1.2.13
   1,6-di-O-phosphonato-beta-D-fructofuranose <=> Glycerone-phosphate + Glyceraldehyde3-phosphate  (cytosol)
   Genes: sgo:SGO_1745

26. Triosephosphate Isomerase (rxn33035_c), EC 5.3.1.1
   Glyceraldehyde3-phosphate <=> Glycerone-phosphate  (cytosol)
   Genes: sgw:D7D53_01530

Genes: siu:SII_1147, sgo:SGO_0285, ssa:SSA_0395, sgo:SGO_1759, tci:A7K98_16505, sib:SIR_1767, seqi:A6J79_07920, sgo:SGO_0704, sgo:SGO_1339, salx:SALLE_v1c03860, sig:N596_02300, ssa:SSA_1174, fmo:C4N19_01680, cbe:Cbei_4565, sgo:SGO_1144, myl:C3E77_01360, cfu:CFU_1446, sgw:D7D53_01530, sgo:SGO_0209, dsd:GD606_04755, synp:Syn7502_02178, sgo:SGO_0049, ssv:SSU98_0443, sgo:SGO_0527, sgo:SGO_0526, sgo:SGO_1132, sgo:SGO_1133, sgo:SGO_1656, sgo:SGO_1369, stv:V470_03880, sgo:SGO_1131, sgo:SGO_0565, sgo:SGO_0113, sgo:SGO_1774, trb:HB776_18375, sgo:SGO_0154, sgo:SGO_0813, sgo:SGO_1745, sgo:SGO_1340, sgo:SGO_0207, ssa:SSA_0886, soi:I872_10530